# Cardiolipin Biosynthesis CL(18:4(6Z,9Z,12Z,15Z)/22:6(4Z,7Z,10Z,13Z,16Z,19Z)/20:3(11Z,14Z,17Z)/18:2(9Z,12Z)) (SMP0255971)

Organism: Homo sapiens
Category: Metabolite Pathway / Metabolic

## Reactions among these elements
1. Dihydroxyacetone phosphate + NADH => Glycerol 3-phosphate + NAD; enzyme: Glycerol-3-phosphate dehydrogenase [NAD(+)], cytoplasmic (GPD1)
2. Stearidonoyl-CoA + Glycerol 3-phosphate => Coenzyme A + LysoPA(18:4(6Z,9Z,12Z,15Z)/0:0); enzyme: Glycerol-3-phosphate acyltransferase (GPAM)
3. LysoPA(18:4(6Z,9Z,12Z,15Z)/0:0) + Docosahexaenoyl-CoA => Coenzyme A + PA(18:4(6Z,9Z,12Z,15Z)/22:6(4Z,7Z,10Z,13Z,16Z,19Z)); enzyme: 1-Acyl-sn-glycerol-3-phosphate acyltransferase epsilon

## Proteins
Glycerol-3-phosphate dehydrogenase [NAD(+)], cytoplasmic (GPD1, P21695); 1-Acyl-sn-glycerol-3-phosphate acyltransferase epsilon (AGPAT5, Q9NUQ2); Phosphatidate cytidylyltransferase 2 (CDS2, O95674); CDP-diacylglycerol--glycerol-3-phosphate 3-phosphatidyltransferase, mitochondrial (PGS1, Q32NB8); Phosphatidylglycerophosphatase and protein-tyrosine phosphatase 1 (PTPMT1, Q8WUK0); Cardiolipin synthase (CRLS1, Q9UJA2); Glycerol-3-phosphate acyltransferase

## Genes in the diagram
GPAM

## Metabolites
Coenzyme A; Cytidine monophosphate; Cytidine triphosphate; Dihydroxyacetone phosphate; Docosahexaenoyl-CoA; Glycerol 3-phosphate; Hydrogen Ion; LysoPA(18:4(6Z,9Z,12Z,15Z)/0:0); NAD; NADH; PA(18:4(6Z,9Z,12Z,15Z)/22:6(4Z,7Z,10Z,13Z,16Z,19Z)); PG(16:0/16:0); Phosphate; Pyrophosphate; Stearidonoyl-CoA; Water

## Description
Cardiolipin (CL) is an important component of the inner mitochondrial membrane where it constitutes about 20% of the total lipid composition. It is essential for the optimal function of numerous enzymes that are involved in mitochondrial energy metabolism (Wikipedia). Cardiolipin biosynthesis occurs mainly in the mitochondria, but there also exists an alternative synthesis route for CDP-diacylglycerol that takes place in the endoplasmic reticulum. This second route may supplement this pathway. All membrane-localized enzymes are coloured dark green in the image. First, dihydroxyacetone phosphate (or glycerone phosphate) from glycolysis is used by the cytosolic enzyme glycerol-3-phosphate dehydrogenase [NAD(+)] to synthesize sn-glycerol 3-phosphate. Second, the mitochondrial outer membrane enzyme glycerol-3-phosphate acyltransferase esterifies an acyl-group to the sn-1 position of sn-glycerol 3-phosphate to form 1-acyl-sn-glycerol 3-phosphate (lysophosphatidic acid or LPA). Third, the enzyme 1-acyl-sn-glycerol-3-phosphate acyltransferase converts LPA into phosphatidic acid (PA or 1,2-diacyl-sn-glycerol 3-phosphate) by esterifying an acyl-group to the sn-2 position of the glycerol backbone. PA is then transferred to the inner mitochondrial membrane to continue cardiolipin synthesis. Fourth, magnesium-dependent phosphatidate cytidylyltransferase catalyzes the conversion of PA into CDP-diacylglycerol. Fifth, CDP-diacylglycerol--glycerol-3-phosphate 3-phosphatidyltransferase synthesizes phosphatidylglycerophosphate (PGP). Sixth, phosphatidylglycerophosphatase and protein-tyrosine phosphatase dephosphorylates PGP to form phosphatidylglycerol (PG). Last, cardiolipin synthase catalyzes the synthesis of cardiolipin by transferring a phosphatidyl group from a second CDP-diacylglycerol to PG. It requires a divalent metal cation cofactor.

## References
PMID 16678169, PMID 21173190, PMID 22409430, PMID 16460752, PMID 24549054, PMID 7772607, PMID 14702039, PMID 17974005